2702.452 (emmamglass/bacterialvaginosis_interactions): Folate biosynthesis
Organism: Gardnerella vaginalis
8 reactions and 4 genes.
The model file names no subsystems; reactions are grouped by the subsystem or pathway that their identifiers have in BiGG, VMH, KEGG or MetaCyc, so a group may be only a fragment of its pathway.
Gene identifiers with a prefix, such as gvg:HMPREF0421_20443, appear to be sequence matches in KEGG and can belong to other species.

1. Dihydroneopterin Aldolase (rxn30368_c), EC 4.1.2.25
   Dihydroneopterin <=> Glycolaldehyde + 6-hydroxymethyl dihydropterin  (cytosol)
   Genes: gvg:HMPREF0421_20443

2. 2-amino-4-hydroxy-6-hydroxymethyldihydropteridine diphosphokinase (rxn30396_c), EC 2.7.6.3
   6-hydroxymethyl dihydropterin + ATP <=> 2-Amino-4-hydroxy-6-hydroxymethyl-7-8-dihydropteridinediphosphate + AMP + 2 H+  (cytosol)
   Genes: gvg:HMPREF0421_20443

3. Gtp 8,9-Hydrolase (rxn00302_c), EC 3.5.4.16
   H2O + GTP => Formamidopyrimidine nucleoside triphosphate + H+  (cytosol)
   Genes: ful:C4N20_06915

4. Formamidopyrimidine Nucleoside Triphosphate Amidohydrolase (rxn03419_c), EC 3.5.4.16
   H2O + Formamidopyrimidine nucleoside triphosphate <=> 2,5-Diaminopyrimidine nucleoside triphosphate + Formate + H+  (cytosol)
   Genes: ful:C4N20_06915

5. 2,5-Diaminopyrimidine Nucleoside Triphosphate Mutase (rxn03421_c), EC 3.5.4.16
   2,5-Diaminopyrimidine nucleoside triphosphate <=> 2,5-Diamino-6-(5'-triphosphoryl-3',4'-trihydroxy-2'-oxopentyl)- amino-4-oxopyrimidine  (cytosol)
   Genes: ful:C4N20_06915

6. 2-Amino-4-Hydroxy-6-(Erythro-1,2,3-Trihydroxypropyl) Dihydropteridine Triphosphate Hydrolase (rxn03174_c), EC 3.5.4.16
   2,5-Diamino-6-(5'-triphosphoryl-3',4'-trihydroxy-2'-oxopentyl)- amino-4-oxopyrimidine => 7,8-Dihydroneopterin 3'-triphosphate + H2O  (cytosol)
   Genes: ful:C4N20_06915

7. Aminodeoxychorismate Synthase (rxn20499_c), EC 2.6.1.85
   L-Glutamine + Chorismate <=> ADC + L-Glutamate  (cytosol)
   Genes: rha:RHA1_ro06665

8. 7,8-dihydrofolate synthetase (rxn19488_c), EC 6.3.2.12, 6.3.2.17
   Dihydropteroate + ATP + L-Glutamate => ADP + Phosphate + H+ + Dihydrofolate  (cytosol)
   Genes: gvg:HMPREF0421_21186